# Biotin metabolism - Salmonella enterica subsp. enterica serovar Gallinarum/pullorum RKS5078
KEGG pathway sel00780
Organism: Salmonella enterica subsp. enterica serovar Gallinarum/pullorum RKS5078 (Prokaryotes > Bacteria > Enterobacteria > Salmonella)
The steps and any description are KEGG's general ones. This genome's genes are matched to them by orthology.
Class: Metabolism > Metabolism of cofactors and vitamins

Biotin (vitamin H or vitamin B7) is the essential cofactor of biotin-dependent carboxylases, such as pyruvate carboxylase and acetyl-CoA carboxylase. Mammals cannot synthesize biotin, while in bacteria, fungi, and plants it is synthesized from pimelate thioester through different pathways. In E. coli and many organisms, pimelate thioester is derived from malonyl-ACP. The pathway starts with the methylation to malonyl-ACP methyl ester, followed by the fatty acid chain elongation cycle to form pimeloyl-ACP methyl ester, which is then demethylated to form pimeloyl-ACP. Pimeloyl-ACP is converted to biotin through the final four steps in the biotin bicyclic ring assembly, which are conserved among biotin-producing organisms. In B. subtilis, biotin is derived from pimeloyl-ACP formed by oxidative cleavage of long-chain acyl-ACPs. Some bacteria synthesize biotin from pimeloyl-CoA derived from pimelate. Biotin is covalently attached to biotin-dependent carboxylase by biotin protein ligase, also known as holocarboxylase synthase in mammals, to form an active holocarboxylase. After degradation of the biotinylated carboxylase into biocytin, it is further degraded by biotinidase to release free biotin, which is recycled in holocarboxylase synthesis. Biotin is catabolized by beta-oxidation of the valeric acid side chain or oxidation of sulfur in the heterocyclic ring.

## Pimeloyl-ACP biosynthesis, BioC-BioH pathway, malonyl-ACP => pimeloyl-ACP (module M00572, complete in this genome)
1. Malonyl-[acyl-carrier protein] => Malonyl-[acp] methyl ester. S-Adenosyl-L-methionine + Malonyl-[acyl-carrier protein] <=> S-Adenosyl-L-homocysteine + Malonyl-[acp] methyl ester (R09543, EC 2.1.1.197). Catalysed by malonyl-CoA O-methyltransferase: bioC (SPUL_2180).
2. Malonyl-[acp] methyl ester => 3-Ketoglutaryl-[acp] methyl ester. Malonyl-[acp] methyl ester + Malonyl-[acyl-carrier protein] <=> 3-Ketoglutaryl-[acp] methyl ester + CO2 + Acyl-carrier protein (R10115, EC 2.3.1.179, 2.3.1.41). Catalysed by 3-oxoacyl-[acyl-carrier-protein] synthase I: fabB (SPUL_0506); 3-oxoacyl-[acyl-carrier-protein] synthase II: fabF (SPUL_0998).
3. 3-Ketoglutaryl-[acp] methyl ester => 3-Hydroxyglutaryl-[acp] methyl ester. 3-Ketoglutaryl-[acp] methyl ester + NADPH + H+ <=> 3-Hydroxyglutaryl-[acp] methyl ester + NADP+ (R10116, EC 1.1.1.100). Catalysed by 3-oxoacyl-[acyl-carrier protein] reductase: fabG (SPUL_0996).
4. 3-Hydroxyglutaryl-[acp] methyl ester => Enoylglutaryl-[acp] methyl ester. 3-Hydroxyglutaryl-[acp] methyl ester <=> Enoylglutaryl-[acp] methyl ester + H2O (R10117, EC 4.2.1.59). Catalysed by 3-hydroxyacyl-[acyl-carrier-protein] dehydratase: fabZ (SPUL_0247).
5. Enoylglutaryl-[acp] methyl ester => Glutaryl-[acp] methyl ester. Enoylglutaryl-[acp] methyl ester + NADPH + H+ <=> Glutaryl-[acp] methyl ester + NADP+ (R10118, EC 1.3.1.10). Catalysed by enoyl-[acyl-carrier protein] reductase I: fabI (SPUL_1509).
6. Glutaryl-[acp] methyl ester => 3-Ketopimeloyl-[acp] methyl ester. Glutaryl-[acp] methyl ester + Malonyl-[acyl-carrier protein] <=> 3-Ketopimeloyl-[acp] methyl ester + CO2 + Acyl-carrier protein (R10119, EC 2.3.1.179, 2.3.1.41). Catalysed by 3-oxoacyl-[acyl-carrier-protein] synthase I: fabB; 3-oxoacyl-[acyl-carrier-protein] synthase II: fabF.
7. 3-Ketopimeloyl-[acp] methyl ester => 3-Hydroxypimeloyl-[acp] methyl ester. 3-Ketopimeloyl-[acp] methyl ester + NADPH + H+ <=> 3-Hydroxypimeloyl-[acp] methyl ester + NADP+ (R10120, EC 1.1.1.100). Catalysed by 3-oxoacyl-[acyl-carrier protein] reductase: fabG.
8. 3-Hydroxypimeloyl-[acp] methyl ester => Enoylpimeloyl-[acp] methyl ester. 3-Hydroxypimeloyl-[acp] methyl ester <=> Enoylpimeloyl-[acp] methyl ester + H2O (R10121, EC 4.2.1.59). Catalysed by 3-hydroxyacyl-[acyl-carrier-protein] dehydratase: fabZ.
9. Enoylpimeloyl-[acp] methyl ester => Pimeloyl-[acyl-carrier protein] methyl ester. Enoylpimeloyl-[acp] methyl ester + NADPH + H+ <=> Pimeloyl-[acyl-carrier protein] methyl ester + NADP+ (R10122, EC 1.3.1.10). Catalysed by enoyl-[acyl-carrier protein] reductase I: fabI.
10. Pimeloyl-[acyl-carrier protein] methyl ester => Pimeloyl-[acyl-carrier protein]. Pimeloyl-[acyl-carrier protein] methyl ester + H2O <=> Pimeloyl-[acyl-carrier protein] + Methanol (R09725, EC 3.1.1.85). Catalysed by pimeloyl-[acyl-carrier protein] methyl ester esterase: bioH (SPUL_4070).

## Biotin biosynthesis, pimeloyl-ACP/CoA => biotin (module M00123, complete in this genome)
1. Pimeloyl-[acyl-carrier protein] => 8-Amino-7-oxononanoate. Pimeloyl-[acyl-carrier protein] + L-Alanine <=> 8-Amino-7-oxononanoate + Acyl-carrier protein + CO2 (R10124, EC 2.3.1.47). Catalysed by 8-amino-7-oxononanoate synthase: bioF (SPUL_2181).
2. New starting compound: Pimeloyl-CoA => 8-Amino-7-oxononanoate. Pimeloyl-CoA + L-Alanine <=> 8-Amino-7-oxononanoate + CoA + CO2 (R03210, EC 2.3.1.47). Catalysed by 8-amino-7-oxononanoate synthase: bioF.
3. 8-Amino-7-oxononanoate => 7,8-Diaminononanoate. S-Adenosyl-L-methionine + 8-Amino-7-oxononanoate <=> S-Adenosyl-4-methylthio-2-oxobutanoate + 7,8-Diaminononanoate (R03231, EC 2.6.1.62). Catalysed by adenosylmethionine---8-amino-7-oxononanoate aminotransferase: bioA (SPUL_2183).
4. 7,8-Diaminononanoate => Dethiobiotin. ATP + 7,8-Diaminononanoate + CO2 <=> ADP + Orthophosphate + Dethiobiotin (R03182, EC 6.3.3.3). Catalysed by dethiobiotin synthetase: ynfK (SPUL_1305), bioD (SPUL_2179).
5. Dethiobiotin => Biotin. Dethiobiotin + Sulfur donor + 2 S-Adenosyl-L-methionine + 2 e- + 2 H+ <=> Biotin + 2 L-Methionine + 2 5'-Deoxyadenosine (R01078, EC 2.8.1.6). Catalysed by biotin synthase: bioB (SPUL_2182).

## Further reactions
  8-Amino-7-(carboxyamino)nonanoate => Dethiobiotin. 8-Amino-7-(carboxyamino)nonanoate + ATP <=> Dethiobiotin + ADP + Orthophosphate (R12934, EC 6.3.3.3). Catalysed by dethiobiotin synthetase: ynfK, bioD.
  Biotin => Biotinyl-5'-AMP. ATP + Biotin <=> Diphosphate + Biotinyl-5'-AMP (R01074, EC 6.3.4.15). Catalysed by BirA family transcriptional regulator, biotin operon repressor / biotin---[acetyl-CoA-carboxylase] ligase: birA (SPUL_3443).
  Biotinyl-5'-AMP => Holo-[carboxylase]. Biotinyl-5'-AMP + Apo-[carboxylase] <=> AMP + Holo-[carboxylase] (R05145, EC 6.3.4.15). Catalysed by BirA family transcriptional regulator, biotin operon repressor / biotin---[acetyl-CoA-carboxylase] ligase: birA.
  Biotin sulfoxide => Biotin. Biotin sulfoxide + NADPH + H+ <=> Biotin + NADP+ + H2O (R10127, EC 1.-.-.-). Catalysed by biotin/methionine sulfoxide reductase: bisC (SPUL_3923).

## Modules complete in this genome
  Biotin biosynthesis, pimeloyl-ACP/CoA => biotin (M00123)
  Pimeloyl-ACP biosynthesis, BioC-BioH pathway, malonyl-ACP => pimeloyl-ACP (M00572)
